Transport, Inner Membrane in an organism or community that the file does not name
Subsystem of SRR9205807.asm1 (Gibbons-Lab/2021_microbiome_course_data), a genome-scale metabolic model of an organism or community that the file does not name. It holds 153 reactions and 46 genes.
The model file names no subsystems; reactions are grouped by the subsystem or pathway that their identifiers have in BiGG, VMH, KEGG or MetaCyc, so a group may be only a fragment of its pathway.

- 1,2-Diacyl-sn-glycerol (ditetradecanoyl, n-C14:0) [periplasm] → 1,2-Diacyl-sn-glycerol (ditetradecanoyl, n-C14:0) [cytosol]. 1,2 diacylglycerol transport via flipping (periplasm to cytoplasm, n-C14:0), no gene assigned.
- 1,2-Diacyl-sn-glycerol (dihexadecanoyl, n-C16:0) [periplasm] → 1,2-Diacyl-sn-glycerol (dihexadecanoyl, n-C16:0) [cytosol]. 1,2 diacylglycerol transport via flipping (periplasm to cytoplasm, n-C16:0), no gene assigned.
- 1,2-Diacyl-sn-glycerol (dioctadecanoyl, n-C18:0) [periplasm] → 1,2-Diacyl-sn-glycerol (dioctadecanoyl, n-C18:0) [cytosol]. 1,2 diacylglycerol transport via flipping (periplasm to cytoplasm, n-C18:0), no gene assigned.
- 1,2-Diacyl-sn-glycerol (dioctadec-11-enoyl, n-C18:1) [periplasm] → 1,2-Diacyl-sn-glycerol (dioctadec-11-enoyl, n-C18:1) [cytosol]. 1,2 diacylglycerol transport via flipping (periplasm to cytoplasm, n-C18:1), no gene assigned.
- 1,4-alpha-D-glucan [periplasm] + ATP [cytosol] + H2O [cytosol] → 1,4-alpha-D-glucan [cytosol] + ADP [cytosol] + H+ [cytosol] + Phosphate [cytosol]. 1,4-alpha-D-glucan transport via ABC system (periplasm), no gene assigned.
- 2-Acyl-sn-glycero-3-phosphoethanolamine (n-C12:0) [periplasm] → 2-Acyl-sn-glycero-3-phosphoethanolamine (n-C12:0) [cytosol]. 2-Acyl-sn-glycero-3-phosphoethanolamine (n-C12:0) transporter via facilitated diffusion (periplasm), no gene assigned.
- 2-Acyl-sn-glycero-3-phosphoethanolamine (n-C14:0) [periplasm] → 2-Acyl-sn-glycero-3-phosphoethanolamine (n-C14:0) [cytosol]. 2-Acyl-sn-glycero-3-phosphoethanolamine (n-C14:0) transporter via facilitated diffusion (periplasm), no gene assigned.
- 2-Acyl-sn-glycero-3-phosphoethanolamine (n-C14:1) [periplasm] → 2-Acyl-sn-glycero-3-phosphoethanolamine (n-C14:1) [cytosol]. 2-Acyl-sn-glycero-3-phosphoethanolamine (n-C14:1) transporter via facilitated diffusion (periplasm), no gene assigned.
- 2-Acyl-sn-glycero-3-phosphoethanolamine (n-C16:0) [periplasm] → 2-Acyl-sn-glycero-3-phosphoethanolamine (n-C16:0) [cytosol]. 2-Acyl-sn-glycero-3-phosphoethanolamine (n-C16:0) transporter via facilitated diffusion (periplasm), encoded by k141_20_33.
- 2-Acyl-sn-glycero-3-phosphoethanolamine (n-C16:1) [periplasm] → 2-Acyl-sn-glycero-3-phosphoethanolamine (n-C16:1) [cytosol]. 2-Acyl-sn-glycero-3-phosphoethanolamine (n-C16:1) transporter via facilitated diffusion (periplasm), encoded by k141_20_33.
- 2-Acyl-sn-glycero-3-phosphoethanolamine (n-C18:0) [periplasm] → 2-Acyl-sn-glycero-3-phosphoethanolamine (n-C18:0) [cytosol]. 2-Acyl-sn-glycero-3-phosphoethanolamine (n-C18:0) transporter via facilitated diffusion (periplasm), encoded by k141_20_33.
- 2-Acyl-sn-glycero-3-phosphoethanolamine (n-C18:1) [periplasm] → 2-Acyl-sn-glycero-3-phosphoethanolamine (n-C18:1) [cytosol]. 2-Acyl-sn-glycero-3-phosphoethanolamine (n-C18:1) transporter via facilitated diffusion (periplasm), encoded by k141_20_33.
- 2-Acyl-sn-glycero-3-phosphoglycerol (n-C12:0) [periplasm] → 2-Acyl-sn-glycero-3-phosphoglycerol (n-C12:0) [cytosol]. 2-Acyl-sn-glycero-3-phosphoglycerol (n-C12:0) transporter via facilitated diffusion (periplasm), no gene assigned.
- 2-Acyl-sn-glycero-3-phosphoglycerol (n-C14:1) [periplasm] → 2-Acyl-sn-glycero-3-phosphoglycerol (n-C14:1) [cytosol]. 2-Acyl-sn-glycero-3-phosphoglycerol (n-C14:1) transporter via facilitated diffusion (periplasm), no gene assigned.
- 2-Acyl-sn-glycero-3-phosphoglycerol (n-C16:0) [periplasm] → 2-Acyl-sn-glycero-3-phosphoglycerol (n-C16:0) [cytosol]. 2-Acyl-sn-glycero-3-phosphoglycerol (n-C16:0) transporter via facilitated diffusion (periplasm), encoded by k141_20_33.
- 2-Acyl-sn-glycero-3-phosphoglycerol (n-C16:1) [periplasm] → 2-Acyl-sn-glycero-3-phosphoglycerol (n-C16:1) [cytosol]. 2-Acyl-sn-glycero-3-phosphoglycerol (n-C16:1) transporter via facilitated diffusion (periplasm), encoded by k141_20_33.
- 2-Acyl-sn-glycero-3-phosphoglycerol (n-C18:0) [periplasm] → 2-Acyl-sn-glycero-3-phosphoglycerol (n-C18:0) [cytosol]. 2-Acyl-sn-glycero-3-phosphoglycerol (n-C18:0) transporter via facilitated diffusion (periplasm), encoded by k141_20_33.
- 2-Acyl-sn-glycero-3-phosphoglycerol (n-C18:1) [periplasm] → 2-Acyl-sn-glycero-3-phosphoglycerol (n-C18:1) [cytosol]. 2-Acyl-sn-glycero-3-phosphoglycerol (n-C18:1) transporter via facilitated diffusion (periplasm), encoded by k141_20_33.
- D-Glycerate 2-phosphate [periplasm] + Phosphate [cytosol] → D-Glycerate 2-phosphate [cytosol] + Phosphate [periplasm]. D Glycerate 2 phosphate phosphate antiporter periplasm, encoded by k141_22_11.
- 3-Phospho-D-glycerate [periplasm] + Phosphate [cytosol] → 3-Phospho-D-glycerate [cytosol] + Phosphate [periplasm]. 3 Phospho D glycerate phosphate antiporter periplasm, encoded by k141_22_11.
- Adenosine [periplasm] + H+ [periplasm] → Adenosine [cytosol] + H+ [cytosol]. Adenosine transport in via proton symport (periplasm), encoded by k141_59_31.
- D-Alanyl-D-alanine [periplasm] + ATP [cytosol] + H2O [cytosol] → ADP [cytosol] + D-Alanyl-D-alanine [cytosol] + H+ [cytosol] + Phosphate [cytosol]. D-alanyl-D-alanine (DalaDala) transport via ABC system (periplasm), encoded by k141_36_28.
- L-Alanine [periplasm] + ATP [cytosol] + H2O [cytosol] → ADP [cytosol] + L-Alanine [cytosol] + H+ [cytosol] + Phosphate [cytosol]. L-alanine transport via ABC system (periplasm), encoded by k141_9_19 or (k141_58_179 and k141_9_19).
- L-Alanine [periplasm] + Sodium [periplasm] → L-Alanine [cytosol] + Sodium [cytosol]. L-alanine transport in via sodium symport (periplasm), encoded by k141_62_233.
- Ampicillin [periplasm] → Ampicillin [cytosol]. Ampicilin transport  periplasm, no gene assigned.
- L-Aspartate [periplasm] + ATP [cytosol] + H2O [cytosol] → ADP [cytosol] + L-Aspartate [cytosol] + H+ [cytosol] + Phosphate [cytosol]. L-aspartate transport via ABC system (periplasm) (EC 3.6.3.21), encoded by k141_27_34 or k141_51_25.
- L-Aspartate [periplasm] ⇌ L-Aspartate [cytosol]. L-aspartate uptake via facillitated diffusion, encoded by k141_67_55.
- ATP [cytosol] + Calcium [periplasm] + H2O [cytosol] → ADP [cytosol] + Calcium [cytosol] + H+ [cytosol] + Phosphate [cytosol]. Calcium transport via ABC system (periplasm) (EC 3.6.3.8), encoded by k141_2_202.
- Cadmium [cytosol] + H+ [periplasm] + Potassium [periplasm] → Cadmium [periplasm] + H+ [cytosol] + Potassium [cytosol]. Cadmium (Cd+2) transport out via proton antiport (periplasm), encoded by k141_40_241 or k141_62_71 or (k141_33_266 and k141_40_241) or (k141_33_266 and k141_62_71).
- ATP [cytosol] + Cys Gly [periplasm] + H2O [cytosol] → ADP [cytosol] + Cys Gly [cytosol] + H+ [cytosol] + Phosphate [cytosol]. L-Cysteinylglycine (Cys-Gly) transport via ABC system (periplasm), encoded by k141_36_28.
- ATP [cytosol] + Choline [periplasm] + H2O [cytosol] → ADP [cytosol] + Choline [cytosol] + H+ [cytosol] + Phosphate [cytosol]. Choline transport via ABC system (periplasm), encoded by k141_20_114 or k141_27_34.
- Chloramphenicol [periplasm] → Chloramphenicol [cytosol]. Chloramphenicol transport via diffusion  periplasm to cytosol, no gene assigned.
- CO2 [periplasm] ⇌ CO2 [cytosol]. CO2 transporter via diffusion (periplasm), spontaneous (no gene).
- Co2+ [cytosol] + H+ [periplasm] + Potassium [periplasm] → Co2+ [periplasm] + H+ [cytosol] + Potassium [cytosol]. Cobalt transport out via proton antiporter (periplasm), encoded by k141_40_241 or k141_62_71 or (k141_33_266 and k141_40_241) or (k141_33_266 and k141_62_71).
- ATP [cytosol] + Copper [periplasm] + H2O [cytosol] → ADP [cytosol] + Copper [cytosol] + H+ [cytosol] + Phosphate [cytosol]. Copper transport via ABC system (periplasm) (EC 3.6.3.4), encoded by k141_62_93 or (k141_58_142 and k141_58_202).
- Cytidine [periplasm] + H+ [periplasm] → Cytidine [cytosol] + H+ [cytosol]. Cytidine transport in via proton symport (periplasm), encoded by k141_59_31.
- Deoxyadenosine [periplasm] + H+ [periplasm] → Deoxyadenosine [cytosol] + H+ [cytosol]. Deoxyadenosine transport in via proton symport (periplasm), encoded by k141_59_31.
- D-Alanine [periplasm] + ATP [cytosol] + H2O [cytosol] → ADP [cytosol] + D-Alanine [cytosol] + H+ [cytosol] + Phosphate [cytosol]. D-alanine transport via ABC peptide transporter, encoded by k141_22_19 and k141_9_19.
- Deoxycytidine [periplasm] + H+ [periplasm] → Deoxycytidine [cytosol] + H+ [cytosol]. Deoxycytidine transport in via proton symport (periplasm), encoded by k141_59_31.
- Deoxyguanosine [periplasm] + H+ [periplasm] → Deoxyguanosine [cytosol] + H+ [cytosol]. Deoxyguanosine transport in via proton symport (periplasm), encoded by k141_59_31.
- Deoxyinosine [periplasm] + H+ [periplasm] → Deoxyinosine [cytosol] + H+ [cytosol]. Deoxyinosine transport in via proton symport (periplasm), encoded by k141_59_31.
- Deoxyuridine [periplasm] + H+ [periplasm] → Deoxyuridine [cytosol] + H+ [cytosol]. Deoxyuridine transport in via proton symport (periplasm), encoded by k141_59_31.
- D-Fructose 6-phosphate [periplasm] + 2 Phosphate [cytosol] → D-Fructose 6-phosphate [cytosol] + 2 Phosphate [periplasm]. Fructose-6-phosphate transport via phosphate antiport (periplasm), encoded by k141_22_11.
- Formaldehyde [periplasm] ⇌ Formaldehyde [cytosol]. Formaldehyde transport via diffusion (periplasm), spontaneous (no gene).
- Iron (Fe3+) [periplasm] + GTP [cytosol] + H2O [cytosol] → Iron (Fe3+) [cytosol] + GDP [cytosol] + H+ [cytosol] + Phosphate [cytosol]. Iron (III) transport via ABC system (GTP) (periplasm), encoded by k141_27_44.
- ATP [cytosol] + Enterochelin [cytosol] + H2O [cytosol] → ADP [cytosol] + Enterochelin [periplasm] + H+ [cytosol] + Phosphate [cytosol]. Enterochelin transport2 via ABC system periplasm, encoded by k141_25_11.
- Fumarate [periplasm] ⇌ Fumarate [cytosol]. Fumarate transport via diffusion in (periplasm), encoded by k141_67_55.
- D-Glucose 6-phosphate [periplasm] + 2 Phosphate [cytosol] → D-Glucose 6-phosphate [cytosol] + 2 Phosphate [periplasm]. Glucose-6-phosphate transport via phosphate antiport (periplasm), encoded by k141_22_11.
- D-Galactose [periplasm] + H+ [periplasm] → D-Galactose [cytosol] + H+ [cytosol]. D-galactose transport in via proton symport (periplasm), encoded by k141_62_205.
- D-Glucosamine 6-phosphate [periplasm] + 2 Phosphate [cytosol] → D-Glucosamine 6-phosphate [cytosol] + 2 Phosphate [periplasm]. D-Glucosamine 6-phosphate transport via phosphate antiport (periplasm), encoded by k141_22_11.
- D-Glucuronate [periplasm] + H+ [periplasm] → D-Glucuronate [cytosol] + H+ [cytosol]. D-glucuronate transport via proton symport, reversible (periplasm), encoded by k141_20_15.
- D-Glucose [periplasm] + H+ [periplasm] → D-Glucose [cytosol] + H+ [cytosol]. D-glucose transport in via proton symport (periplasm), encoded by k141_62_205.
- ATP [cytosol] + L-Glutamine [periplasm] + H2O [cytosol] → ADP [cytosol] + L-Glutamine [cytosol] + H+ [cytosol] + Phosphate [cytosol]. L-glutamine transport via ABC system (periplasm) (EC 3.6.3.21), encoded by k141_27_34 or k141_51_25.
- ATP [cytosol] + L-Glutamate [periplasm] + H2O [cytosol] → ADP [cytosol] + L-Glutamate [cytosol] + H+ [cytosol] + Phosphate [cytosol]. L-glutamate transport via ABC system (periplasm) (EC 3.6.3.21), encoded by k141_27_34 or k141_51_25.
- Glycerol 3-phosphate [periplasm] + Phosphate [cytosol] → Glycerol 3-phosphate [cytosol] + Phosphate [periplasm]. Glycerol-3-phosphate : phosphate antiporter (periplasm), encoded by k141_22_11.
- Glycerol [cytosol] ⇌ Glycerol [periplasm]. Glycerol transport via channel (periplasm), spontaneous (no gene).
- Glycine [periplasm] + Sodium [periplasm] → Glycine [cytosol] + Sodium [cytosol]. Glycine transport in via sodium symport (periplasm), encoded by k141_62_233.
- Guanosine [periplasm] + H+ [periplasm] → Guanosine [cytosol] + H+ [cytosol]. Guanosine transport in via proton symport (periplasm), encoded by k141_59_31.
- ATP [cytosol] + Reduced glutathione [cytosol] + H2O [cytosol] → ADP [cytosol] + Reduced glutathione [periplasm] + H+ [cytosol] + Phosphate [cytosol]. Glutathione export via ABC system (cytoplasm to periplasm), encoded by k141_25_11.
- H2O [periplasm] ⇌ H2O [cytosol]. H2O transport via diffusion (periplasm), spontaneous (no gene).
- Hydrogen [periplasm] ⇌ Hydrogen [cytosol]. Hydrogen transport diffusion (periplasm), spontaneous (no gene).
- Mercury charged 2 [periplasm] → Mercury charged 2 [cytosol]. Mercury  Hg2  transport via diffusion  periplasm to cytoplasm, no gene assigned.
- ATP [cytosol] + H2O [cytosol] + Potassium [periplasm] → ADP [cytosol] + H+ [periplasm] + Potassium [cytosol] + Phosphate [cytosol]. H+/K+ gastric/non-gastric P-ATPase and ABC ATPase (periplasm) (EC 3.6.3.10, 3.6.3.12), encoded by k141_62_197 and k141_62_198 and k141_62_199.
- ATP [cytosol] + H2O [cytosol] + L-Isoleucine [periplasm] → ADP [cytosol] + H+ [cytosol] + L-Isoleucine [cytosol] + Phosphate [cytosol]. L-isoleucine transport via ABC system (periplasm), encoded by k141_51_25 or k141_58_179 or k141_9_19 or (k141_22_19 and k141_9_19) or (k141_58_179 and k141_9_19).
- H+ [periplasm] + Indole [periplasm] → H+ [cytosol] + Indole [cytosol]. Indole transport via proton symport, irreversible (periplasm), encoded by k141_27_47 or k141_58_119 or (k141_27_47 and k141_62_71) or (k141_58_119 and k141_62_71).
- H+ [periplasm] + Inosine [periplasm] → H+ [cytosol] + Inosine [cytosol]. Inosine transport in via proton symport (periplasm), encoded by k141_59_31.
- H+ [periplasm] + Lactose [cytosol] → H+ [cytosol] + Lactose [periplasm]. Lactose transport via proton aniport (periplasm), encoded by k141_51_17.
- ATP [cytosol] + H2O [cytosol] + L-Leucine [periplasm] → ADP [cytosol] + H+ [cytosol] + L-Leucine [cytosol] + Phosphate [cytosol]. L-leucine transport via ABC system (periplasm), encoded by k141_51_25 or k141_58_179 or k141_9_19 or (k141_22_19 and k141_9_19) or (k141_58_179 and k141_9_19).
- ATP [cytosol] + H2O [cytosol] + L-Lysine [periplasm] → ADP [cytosol] + H+ [cytosol] + L-Lysine [cytosol] + Phosphate [cytosol]. L-lysine transport via ABC system (periplasm) (EC 3.6.3.21), encoded by k141_51_25.
- H+ [periplasm] + L-Lyxose [periplasm] → H+ [cytosol] + L-Lyxose [cytosol]. L-Lyxose transport via proton symport (periplasm), encoded by k141_33_24.
- D-Mannose 6-phosphate [periplasm] + 2 Phosphate [cytosol] → D-Mannose 6-phosphate [cytosol] + 2 Phosphate [periplasm]. Mannose-6-phosphate transport via phosphate antiport (periplasm), encoded by k141_22_11.
- Methanol [periplasm] ⇌ Methanol [cytosol]. Methanol reversible transport via diffusion (periplasm), spontaneous (no gene).
- ATP [cytosol] + H2O [cytosol] + L-Methionine [periplasm] → ADP [cytosol] + H+ [cytosol] + L-Methionine [cytosol] + Phosphate [cytosol]. L-methionine transport via ABC system (periplasm), encoded by k141_20_183 or k141_40_202 or k141_51_25.
- H+ [periplasm] + Magnesium [periplasm] → H+ [cytosol] + Magnesium [cytosol]. Magnesium transport in via proton symport (periplasm), encoded by k141_20_157.
- H+ [periplasm] + Manganese [periplasm] → H+ [cytosol] + Manganese [cytosol]. Manganese (Mn+2) transport in via proton symport (periplasm), encoded by k141_58_202 or k141_67_90.
- M-Xylene [periplasm] ⇌ M-Xylene [cytosol]. Passive diffusion, no gene assigned.
- H+ [periplasm] + Ammonium [cytosol] → H+ [cytosol] + Ammonium [periplasm]. Ammonia transport out via proton antiport, encoded by k141_39_14.
- H+ [periplasm] + Potassium [periplasm] + Nickel [cytosol] → H+ [cytosol] + Potassium [cytosol] + Nickel [periplasm]. Nickel transport out via antiport (periplasm), encoded by k141_40_241 or k141_62_71 or (k141_33_266 and k141_40_241) or (k141_33_266 and k141_62_71).
- ATP [cytosol] + H2O [cytosol] + 1,2-didodecanoyl-sn-glycerol 3-phosphate [cytosol] → ADP [cytosol] + H+ [cytosol] + 1,2-didodecanoyl-sn-glycerol 3-phosphate [periplasm] + Phosphate [cytosol]. Phosphatidate transport via ABC system (n-C12:0, periplasm), encoded by k141_25_11.
- ATP [cytosol] + H2O [cytosol] + 1,2-ditetradecanoyl-sn-glycerol 3-phosphate [cytosol] → ADP [cytosol] + H+ [cytosol] + 1,2-ditetradecanoyl-sn-glycerol 3-phosphate [periplasm] + Phosphate [cytosol]. Phosphatidate transport via ABC system (n-C14:0, periplasm), encoded by k141_25_11.
- ATP [cytosol] + H2O [cytosol] + 1,2-ditetradec-7-enoyl-sn-glycerol 3-phosphate [cytosol] → ADP [cytosol] + H+ [cytosol] + 1,2-ditetradec-7-enoyl-sn-glycerol 3-phosphate [periplasm] + Phosphate [cytosol]. Phosphatidate transport via ABC system (n-C14:1, periplasm), encoded by k141_25_11.
- ATP [cytosol] + H2O [cytosol] + 1,2-dihexadecanoyl-sn-glycerol 3-phosphate [cytosol] → ADP [cytosol] + H+ [cytosol] + 1,2-dihexadecanoyl-sn-glycerol 3-phosphate [periplasm] + Phosphate [cytosol]. Phosphatidate transport via ABC system (n-C16:0, periplasm), encoded by k141_25_11.
- ATP [cytosol] + H2O [cytosol] + 1,2-dihexadec-9-enoyl-sn-glycerol 3-phosphate [cytosol] → ADP [cytosol] + H+ [cytosol] + 1,2-dihexadec-9-enoyl-sn-glycerol 3-phosphate [periplasm] + Phosphate [cytosol]. Phosphatidate transport via ABC system (n-C16:1, periplasm), encoded by k141_25_11.
- ATP [cytosol] + H2O [cytosol] + 1,2-dioctadecanoyl-sn-glycerol 3-phosphate [cytosol] → ADP [cytosol] + H+ [cytosol] + 1,2-dioctadecanoyl-sn-glycerol 3-phosphate [periplasm] + Phosphate [cytosol]. Phosphatidate transport via ABC system (n-C18:0, periplasm), encoded by k141_25_11.
- ATP [cytosol] + H2O [cytosol] + 1,2-dioctadec-11-enoyl-sn-glycerol 3-phosphate [cytosol] → ADP [cytosol] + H+ [cytosol] + 1,2-dioctadec-11-enoyl-sn-glycerol 3-phosphate [periplasm] + Phosphate [cytosol]. Phosphatidate transport via ABC system (n-C18:1, periplasm), encoded by k141_25_11.
- ATP [cytosol] + H2O [cytosol] + Phosphatidylethanolamine (didodecanoyl, n-C12:0) [cytosol] → ADP [cytosol] + H+ [cytosol] + Phosphatidylethanolamine (didodecanoyl, n-C12:0) [periplasm] + Phosphate [cytosol]. Phosphatidylethanolamine transport via ABC system (n-C12:0, periplasm), encoded by k141_25_11.
- ATP [cytosol] + H2O [cytosol] + Phosphatidylethanolamine (ditetradecanoyl, n-C14:0) [cytosol] → ADP [cytosol] + H+ [cytosol] + Phosphatidylethanolamine (ditetradecanoyl, n-C14:0) [periplasm] + Phosphate [cytosol]. Phosphatidylethanolamine transport via ABC system (n-C14:0, periplasm), encoded by k141_25_11.
- ATP [cytosol] + H2O [cytosol] + Phosphatidylethanolamine (ditetradec-7-enoyl, n-C14:1) [cytosol] → ADP [cytosol] + H+ [cytosol] + Phosphatidylethanolamine (ditetradec-7-enoyl, n-C14:1) [periplasm] + Phosphate [cytosol]. Phosphatidylethanolamine transport via ABC system (n-C14:1, periplasm), encoded by k141_25_11.
- ATP [cytosol] + H2O [cytosol] + Phosphatidylethanolamine (dihexadecanoyl, n-C16:0) [cytosol] → ADP [cytosol] + H+ [cytosol] + Phosphatidylethanolamine (dihexadecanoyl, n-C16:0) [periplasm] + Phosphate [cytosol]. Phosphatidylethanolamine transport via ABC system (n-C16:0, periplasm), encoded by k141_25_11.
- ATP [cytosol] + H2O [cytosol] + Phosphatidylethanolamine (dihexadec-9enoyl, n-C16:1) [cytosol] → ADP [cytosol] + H+ [cytosol] + Phosphatidylethanolamine (dihexadec-9enoyl, n-C16:1) [periplasm] + Phosphate [cytosol]. Phosphatidylethanolamine transport via ABC system (n-C16:1, periplasm), encoded by k141_25_11.
- ATP [cytosol] + H2O [cytosol] + Phosphatidylethanolamine (dioctadecanoyl, n-C18:0) [cytosol] → ADP [cytosol] + H+ [cytosol] + Phosphatidylethanolamine (dioctadecanoyl, n-C18:0) [periplasm] + Phosphate [cytosol]. Phosphatidylethanolamine transport via ABC system (n-C18:0, periplasm), encoded by k141_25_11.
- ATP [cytosol] + H2O [cytosol] + Phosphatidylethanolamine (dioctadec-11-enoyl, n-C18:1) [cytosol] → ADP [cytosol] + H+ [cytosol] + Phosphatidylethanolamine (dioctadec-11-enoyl, n-C18:1) [periplasm] + Phosphate [cytosol]. Phosphatidylethanolamine transport via ABC system (n-C18:1, periplasm), encoded by k141_25_11.
- Phosphoenolpyruvate [periplasm] + Phosphate [cytosol] → Phosphoenolpyruvate [cytosol] + Phosphate [periplasm]. Phosphoenolpyruvate phosphate antiporter periplasm, encoded by k141_22_11.
- N-Acetyl-D-glucosamine [periplasm] + Phosphoenolpyruvate [cytosol] → N-Acetyl-D-glucosamine 6-phosphate [cytosol] + Pyruvate [cytosol]. N-Acetyl-D-glucosamine transport via PEP:Pyr PTS  (periplasm), encoded by k141_27_61 or (k141_27_61 and k141_27_62).
- Cellobiose [extracellular space] + Phosphoenolpyruvate [cytosol] → 6-Phospho-beta-D-glucosyl-(1,4)-D-glucose [cytosol] + Pyruvate [cytosol]. Cellobiose transport via PEPPyr PTS, encoded by k141_27_62 or (k141_27_61 and k141_27_62).
- D-Fructose [periplasm] + Phosphoenolpyruvate [cytosol] → D-Fructose 6-phosphate [cytosol] + Pyruvate [cytosol]. Fructose transport via PEP:Pyr PTS (f6p generating) (periplasm), encoded by k141_27_61 or (k141_27_61 and k141_27_62).
- D-Fructose [periplasm] + Phosphoenolpyruvate [cytosol] → D-Fructose 1-phosphate [cytosol] + Pyruvate [cytosol]. D-fructose transport via PEP:Pyr PTS (periplasm), encoded by k141_27_62 or (k141_27_60 and k141_27_61) or (k141_27_60 and k141_27_61 and k141_27_62).
- D-Glucose [periplasm] + Phosphoenolpyruvate [cytosol] → D-Glucose 6-phosphate [cytosol] + Pyruvate [cytosol]. D-glucose transport via PEP:Pyr PTS (periplasm), encoded by k141_27_61 or (k141_27_61 and k141_27_62).
- D-Mannitol [periplasm] + Phosphoenolpyruvate [cytosol] → D-Mannitol 1-phosphate [cytosol] + Pyruvate [cytosol]. Mannitol transport via PEP:Pyr PTS (periplasm), encoded by (k141_27_60 and k141_27_61) or (k141_27_61 and k141_27_62) or (k141_27_60 and k141_27_61 and k141_27_62).
- ATP [cytosol] + H2O [cytosol] + Phosphatidylglycerol (didodecanoyl, n-C12:0) [cytosol] → ADP [cytosol] + H+ [cytosol] + Phosphatidylglycerol (didodecanoyl, n-C12:0) [periplasm] + Phosphate [cytosol]. Phosphatidylglycerol transport via ABC system (n-C12:0, periplasm), encoded by k141_25_11.
- ATP [cytosol] + H2O [cytosol] + Phosphatidylglycerol (ditetradecanoyl, n-C14:0) [cytosol] → ADP [cytosol] + H+ [cytosol] + Phosphatidylglycerol (ditetradecanoyl, n-C14:0) [periplasm] + Phosphate [cytosol]. Phosphatidylglycerol transport via ABC system (n-C14:0, periplasm), encoded by k141_25_11.
- ATP [cytosol] + H2O [cytosol] + Phosphatidylglycerol (ditetradec-7-enoyl, n-C14:1) [cytosol] → ADP [cytosol] + H+ [cytosol] + Phosphatidylglycerol (ditetradec-7-enoyl, n-C14:1) [periplasm] + Phosphate [cytosol]. Phosphatidylglycerol transport via ABC system (n-C14:1, periplasm), encoded by k141_25_11.
- ATP [cytosol] + H2O [cytosol] + Phosphatidylglycerol (dihexadecanoyl, n-C16:0) [cytosol] → ADP [cytosol] + H+ [cytosol] + Phosphatidylglycerol (dihexadecanoyl, n-C16:0) [periplasm] + Phosphate [cytosol]. Phosphatidylglycerol transport via ABC system (n-C16:0, periplasm), encoded by k141_25_11.
- ATP [cytosol] + H2O [cytosol] + Phosphatidylglycerol (dihexadec-9-enoyl, n-C16:1) [cytosol] → ADP [cytosol] + H+ [cytosol] + Phosphatidylglycerol (dihexadec-9-enoyl, n-C16:1) [periplasm] + Phosphate [cytosol]. Phosphatidylglycerol transport via ABC system (n-C16:1, periplasm), encoded by k141_25_11.
- ATP [cytosol] + H2O [cytosol] + Phosphatidylglycerol (dioctadecanoyl, n-C18:0) [cytosol] → ADP [cytosol] + H+ [cytosol] + Phosphatidylglycerol (dioctadecanoyl, n-C18:0) [periplasm] + Phosphate [cytosol]. Phosphatidylglycerol transport via ABC system (n-C18:0, periplasm), encoded by k141_25_11.
- ATP [cytosol] + H2O [cytosol] + Phosphatidylglycerol (dioctadec-11-enoyl, n-C18:1) [cytosol] → ADP [cytosol] + H+ [cytosol] + Phosphatidylglycerol (dioctadec-11-enoyl, n-C18:1) [periplasm] + Phosphate [cytosol]. Phosphatidylglycerol transport via ABC system (n-C18:1, periplasm), encoded by k141_25_11.
- ATP [cytosol] + H2O [cytosol] + Phosphatidylglycerophosphate (didodecanoyl, n-C12:0) [cytosol] → ADP [cytosol] + H+ [cytosol] + Phosphatidylglycerophosphate (didodecanoyl, n-C12:0) [periplasm] + Phosphate [cytosol]. Phosphatidylglycerophosphate transport via ABC system (n-C12:0, periplasm), encoded by k141_25_11.
- ATP [cytosol] + H2O [cytosol] + Phosphatidylglycerophosphate (ditetradecanoyl, n-C14:0) [cytosol] → ADP [cytosol] + H+ [cytosol] + Phosphatidylglycerophosphate (ditetradecanoyl, n-C14:0) [periplasm] + Phosphate [cytosol]. Phosphatidylglycerophosphate transport via ABC system (n-C14:0, periplasm), encoded by k141_25_11.
- ATP [cytosol] + H2O [cytosol] + Phosphatidylglycerophosphate (ditetradec-7-enoyl, n-C14:1) [cytosol] → ADP [cytosol] + H+ [cytosol] + Phosphatidylglycerophosphate (ditetradec-7-enoyl, n-C14:1) [periplasm] + Phosphate [cytosol]. Phosphatidylglycerophosphate transport via ABC system (n-C14:1, periplasm), encoded by k141_25_11.
- ATP [cytosol] + H2O [cytosol] + Phosphatidylglycerophosphate (dihexadecanoyl, n-C16:0) [cytosol] → ADP [cytosol] + H+ [cytosol] + Phosphatidylglycerophosphate (dihexadecanoyl, n-C16:0) [periplasm] + Phosphate [cytosol]. Phosphatidylglycerophosphate transport via ABC system (n-C16:0, periplasm), encoded by k141_25_11.
- ATP [cytosol] + H2O [cytosol] + Phosphatidylglycerophosphate (dihexadec-9-enoyl, n-C16:1) [cytosol] → ADP [cytosol] + H+ [cytosol] + Phosphatidylglycerophosphate (dihexadec-9-enoyl, n-C16:1) [periplasm] + Phosphate [cytosol]. Phosphatidylglycerophosphate transport via ABC system (n-C16:1, periplasm), encoded by k141_25_11.
- ATP [cytosol] + H2O [cytosol] + Phosphatidylglycerophosphate (dioctadecanoyl, n-C18:0) [cytosol] → ADP [cytosol] + H+ [cytosol] + Phosphatidylglycerophosphate (dioctadecanoyl, n-C18:0) [periplasm] + Phosphate [cytosol]. Phosphatidylglycerophosphate transport via ABC system (n-C18:0, periplasm), encoded by k141_25_11.
- ATP [cytosol] + H2O [cytosol] + Phosphatidylglycerophosphate (dioctadec-11-enoyl, n-C18:1) [cytosol] → ADP [cytosol] + H+ [cytosol] + Phosphatidylglycerophosphate (dioctadec-11-enoyl, n-C18:1) [periplasm] + Phosphate [cytosol]. Phosphatidylglycerophosphate transport via ABC system (n-C18:1, periplasm), encoded by k141_25_11.
- ATP [cytosol] + H2O [cytosol] + Protoheme [periplasm] → ADP [cytosol] + H+ [cytosol] + Protoheme [cytosol] + Phosphate [cytosol]. Protoheme transport via ABC system  periplasm to cytosol, encoded by k141_62_337.
- H2O [cytosol] + Diphosphate [cytosol] → H+ [periplasm] + 2 Phosphate [cytosol]. Inorganic diphosphatase (one proton translocation) (periplasm) (EC 3.6.1.1), encoded by k141_40_46.
- ATP [cytosol] + H2O [cytosol] + L-Prolinylglycine [periplasm] → ADP [cytosol] + H+ [cytosol] + Phosphate [cytosol] + L-Prolinylglycine [cytosol]. L-Prolinylglycine (Pro-Gly) transport via ABC system (periplasm), encoded by k141_36_28.
- ATP [cytosol] + H2O [cytosol] + Putrescine [periplasm] → ADP [cytosol] + H+ [cytosol] + Phosphate [cytosol] + Putrescine [cytosol]. Putrescine transport via ABC system (periplasm) (EC 3.6.3.31), encoded by k141_22_15 or k141_27_34.
- P-methyltoluene [periplasm] → P-methyltoluene [cytosol]. P methyltoluene passive diffusion, no gene assigned.
- H+ [periplasm] + L-Rhamnose [periplasm] → H+ [cytosol] + L-Rhamnose [cytosol]. L-rhamnose transport via proton symport (periplasm), encoded by k141_33_24.
- ATP [cytosol] + H2O [cytosol] + Salmochelin-S4 [cytosol] → ADP [cytosol] + H+ [cytosol] + Phosphate [cytosol] + Salmochelin-S4 [periplasm]. Salmochelin S4 transport via ABC system periplasm, encoded by k141_25_11.
- ATP [cytosol] + H2O [cytosol] + Sulfite [periplasm] → ADP [cytosol] + H+ [cytosol] + Phosphate [cytosol] + Sulfite [cytosol]. Sulfite transport via ABC system (periplasm), encoded by k141_36_28 or k141_40_202.
- ATP [cytosol] + H2O [cytosol] + Spermidine [periplasm] → ADP [cytosol] + H+ [cytosol] + Phosphate [cytosol] + Spermidine [cytosol]. Spermidine transport via ABC system (periplasm) (EC 3.6.3.31), encoded by k141_27_34.
- Succinate [periplasm] ⇌ Succinate [cytosol]. Succinate transport via diffusion in (periplasm), encoded by k141_67_55.
- H+ [periplasm] + Thymidine [periplasm] → H+ [cytosol] + Thymidine [cytosol]. Thymidine transport in via proton symport (periplasm), encoded by k141_59_31.
- ATP [cytosol] + H2O [cytosol] + L-Threonine [periplasm] → ADP [cytosol] + H+ [cytosol] + Phosphate [cytosol] + L-Threonine [cytosol]. L-threonine transport via ABC system (periplasm), encoded by k141_58_179 or k141_9_19 or (k141_58_179 and k141_9_19).
- 2 4 6 Trinitrotoluene [periplasm] → 2 4 6 Trinitrotoluene [cytosol]. Trinitrotoluene transport via diffusion  periplasm to cytosol  irreversible, no gene assigned.
- Toluene [periplasm] → Toluene [cytosol]. Toluene transport via diffusion, no gene assigned.
- H+ [periplasm] + Tetracycline [periplasm] → H+ [cytosol] + Tetracycline [cytosol]. Tetracycline transport, no gene assigned.
- Urea [periplasm] ⇌ Urea [cytosol]. Urea transport via facilitate diffusion (periplasm), no gene assigned.
- H+ [periplasm] + Uridine [periplasm] → H+ [cytosol] + Uridine [cytosol]. Uridine transport in via proton symport (periplasm), encoded by k141_59_31.
- ATP [cytosol] + H2O [cytosol] + L-Valine [periplasm] → ADP [cytosol] + H+ [cytosol] + Phosphate [cytosol] + L-Valine [cytosol]. L-valine transport via ABC system (periplasm), encoded by k141_51_25 or k141_58_179 or k141_9_19 or (k141_22_19 and k141_9_19) or (k141_58_179 and k141_9_19).
- H+ [periplasm] + Xanthosine [periplasm] → H+ [cytosol] + Xanthosine [cytosol]. Xanthosine transport via proton symport (periplasm), encoded by k141_59_31.
- H+ [periplasm] + D-Xylose [periplasm] → H+ [cytosol] + D-Xylose [cytosol]. D-xylose transport in via proton symport (periplasm), encoded by k141_62_205.
- H+ [periplasm] + Potassium [periplasm] + Zinc [cytosol] → H+ [cytosol] + Potassium [cytosol] + Zinc [periplasm]. Zinc transport out via antiport (periplasm), encoded by k141_40_241 or k141_62_71 or (k141_33_266 and k141_40_241) or (k141_33_266 and k141_62_71).
- L-Arabinose [periplasm] + ATP [cytosol] + H2O [cytosol] → ADP [cytosol] + L-Arabinose [cytosol] + H+ [cytosol] + Phosphate [cytosol]. L-arabinose transport via ABC system (periplasm) (EC 3.6.3.17), encoded by k141_22_19.
- L-Arabinose [cytosol] + H+ [periplasm] → L-Arabinose [periplasm] + H+ [cytosol]. L-arabinose transport via proton antiport (periplasm), encoded by k141_51_17.
- L-Arabinose [periplasm] + H+ [periplasm] → L-Arabinose [cytosol] + H+ [cytosol]. L-arabinose transport via proton symport (periplasm), encoded by k141_39_19 or k141_62_205.
- ATP [cytosol] + Chromate [periplasm] + H2O [cytosol] → ADP [cytosol] + Chromate [cytosol] + H+ [cytosol] + Phosphate [cytosol]. Chromate transport via ABC system (periplasm), encoded by k141_36_28 or k141_40_202.
- Chromate [cytosol] + H+ [periplasm] → Chromate [periplasm] + H+ [cytosol]. Chromate transport out via proton antiport (cytoplasm to periplasm), encoded by k141_65_12 and k141_65_13.
- ATP [cytosol] + L-Cysteine [cytosol] + H2O [cytosol] → ADP [cytosol] + L-Cysteine [periplasm] + H+ [cytosol] + Phosphate [cytosol]. L-cysteine export via ABC system (cytoplasm to periplasm) (EC 3.6.3.21), encoded by k141_25_11.
- ATP [cytosol] + L-Cysteine [periplasm] + H2O [cytosol] → ADP [cytosol] + L-Cysteine [cytosol] + H+ [cytosol] + Phosphate [cytosol]. L-cysteine uptake via ABC system (periplasm) (EC 3.6.3.21), encoded by k141_20_183.
- L-Cysteine [cytosol] → L-Cysteine [periplasm]. L-cysteine export via facilitated transport, encoded by k141_40_208.
- D Arabinose [periplasm] + ATP [cytosol] + H2O [cytosol] → ADP [cytosol] + D Arabinose [cytosol] + H+ [cytosol] + Phosphate [cytosol]. D-arabinose transport via ABC system (periplasm), encoded by k141_22_19.
- D Arabinose [cytosol] + H+ [periplasm] → D Arabinose [periplasm] + H+ [cytosol]. D-arabinose transport via proton antiport (periplasm), encoded by k141_51_17.
- D Arabinose [periplasm] + H+ [periplasm] → D Arabinose [cytosol] + H+ [cytosol]. D-arabinose transport via proton symport (periplasm), encoded by k141_39_19 or k141_62_205.
- Fe2+ [periplasm] + GTP [cytosol] + H2O [cytosol] → Fe2+ [cytosol] + GDP [cytosol] + H+ [cytosol] + Phosphate [cytosol]. Iron (II) transport via ABC system (GTP) (periplasm), encoded by k141_27_44.
- Fe2+ [cytosol] + H+ [periplasm] + Potassium [periplasm] → Fe2+ [periplasm] + H+ [cytosol] + Potassium [cytosol]. Iron(II) transport out via antiport (periplasm), encoded by k141_40_241 or k141_62_71 or (k141_33_266 and k141_40_241) or (k141_33_266 and k141_62_71).
- Formate [periplasm] + H+ [periplasm] → Formate [cytosol] + H+ [cytosol]. Formate transport via proton symport (uptake only, periplasm), encoded by k141_40_169.
- Formate [cytosol] → Formate [periplasm]. Formate transport via diffusion (cytoplasm to periplasm), encoded by k141_40_169.
- ATP [cytosol] + Glycine betaine [periplasm] + H2O [cytosol] → ADP [cytosol] + Glycine betaine [cytosol] + H+ [cytosol] + Phosphate [cytosol]. Glycine betaine transport via ABC system (periplasm), encoded by k141_20_114 or k141_27_34 or k141_9_19.
- Glycine betaine [cytosol] + H+ [periplasm] → Glycine betaine [periplasm] + H+ [cytosol]. Glycine betaine transport via proton antiport (periplasm), no gene assigned.
- H+ [periplasm] + Melibiose [periplasm] → H+ [cytosol] + Melibiose [cytosol]. Melibiose transport in via symport (periplasm), no gene assigned.
- H+ [periplasm] + Melibiose [cytosol] → H+ [cytosol] + Melibiose [periplasm]. Melibiose transport in via antiport (periplasm), encoded by k141_51_17.

Genes: k141_20_33, k141_22_11, k141_27_61, k141_27_62, k141_59_31, k141_36_28, k141_9_19, k141_58_179, k141_62_233, k141_22_19, k141_39_19, k141_62_205, k141_51_17, k141_27_34, k141_51_25, k141_67_55, k141_2_202, k141_40_241, k141_62_71, k141_33_266, k141_20_114, k141_40_202, k141_65_12, k141_65_13, k141_62_93, k141_58_142, k141_58_202, k141_25_11, k141_20_183, k141_40_208, k141_27_44, k141_40_169, k141_27_60, k141_20_15, k141_62_197, k141_62_198, k141_62_199, k141_27_47, k141_58_119, k141_33_24, k141_20_157, k141_67_90, k141_39_14, k141_62_337, k141_40_46, k141_22_15